Path2Models BMID000000141385: Vitamin B6 metabolism
Organism: Campylobacter fetus subsp. fetus (strain 82-40)
4 reactions and 4 genes.
The model assigns no subsystems; reactions are grouped by the KEGG pathway of their KEGG reaction, so a group may be only a fragment of its pathway. Arrows are two-way because the pipeline did not curate directions.

reaction | equation | compartment | EC | gene rule | PMID
NAD-dependent threonine 4-phosphate dehydrogenase | 2 H(+) + NADH(2-) + (2S)-2-amino-3-oxo-4-(phosphonatooxy)butanoate ⇌ 4-(phosphonooxy)-L-threonine + NAD(+) | intracellular | 1.1.1.262 | CFF8240_0681 | -
O-Phospho-4-hydroxy-L-threonine phospho-lyase (adding water) | H2O + 4-(phosphonooxy)-L-threonine ⇌ 4-hydroxy-L-threonine + phosphate | intracellular | 4.2.3.1 | CFF8240_1082 | -
O-Phospho-4-hydroxy-L-threonine:2-oxoglutarate aminotransferase | 2-oxoglutarate + 4-(phosphonooxy)-L-threonine ⇌ (R)-3-hydroxy-2-oxo-4-(phosphonatoooxy)butanoate + L-glutamate | intracellular | 2.6.1.52 | CFF8240_0254 | -
pyridoxine 5'-phosphate synthase | H(+) + 2 H2O + pyridoxine 5'-phosphate(2-) + phosphate ⇌ 3-ammonio-2-oxopropyl phosphate(1-) + 1-deoxy-D-xylulose 5-phosphate(2-) | intracellular | 2.6.99.2 | CFF8240_0680 | -